bin_37_operams (gzampieri/coco_paper): Inorganic Ion Transport and Metabolism
Organism: an organism or community that the file does not name
22 reactions and 14 genes.
The model file names no subsystems; reactions are grouped by the subsystem or pathway that their identifiers have in BiGG, VMH, KEGG or MetaCyc, so a group may be only a fragment of its pathway.

1. Arsenate reductase, EC 1.20.4.1
   Arsenate + 2 Reduced glutathione => Arsenite + Oxidized glutathione + H2O  (cytosol)

2. FMNH2-dependent monooxygenase (methanesulfonate), EC 1.14.14.5
   Reduced FMN + Methanesulfonate + O2 => Formaldehyde + FMN + H+ + H2O + Sulfite  (cytosol)

3. Sodium transport out via proton antiport (cytoplasm to periplasm)
   Sodium [cytosol] + H+ [periplasm] => H+ [cytosol] + Sodium [periplasm]
   Genes: bin_37_operams__11_11

4. Ammonia reversible transport (periplasm)
   Ammonium [periplasm] <=> Ammonium [cytosol]
   Genes: none (spontaneous)

5. O2 transport via diffusion (periplasm)
   O2 [periplasm] <=> O2 [cytosol]
   Genes: none (spontaneous)

6. Thiosulfate transport via ABC system (periplasm), EC 3.6.3.25
   ATP [cytosol] + H2O [cytosol] + Thiosulfate [periplasm] => ADP [cytosol] + H+ [cytosol] + Phosphate [cytosol] + Thiosulfate [cytosol]
   Genes: bin_37_operams__3_417

7. Phosphate reversible transport via symport (periplasm)
   H+ [periplasm] + Phosphate [periplasm] <=> H+ [cytosol] + Phosphate [cytosol]

8. Cadmium (Cd+2) transport out via proton antiport (periplasm)
   Cadmium [cytosol] + H+ [periplasm] => H+ [cytosol] + Cadmium [periplasm]
   Genes: bin_37_operams__3_63 or bin_37_operams__4_234

9. Cadmium (+2) transport in via permease (no H+)
   Cadmium [periplasm] => Cadmium [cytosol]

10. Cobalt II transport via ABC system periplasm I
   ATP [cytosol] + H2O [cytosol] + Co2+ [periplasm] => ADP [cytosol] + Co2+ [cytosol] + H+ [cytosol] + Phosphate [cytosol]
   Genes: bin_37_operams__1_280 and bin_37_operams__3_109

11. Cobalt (Co+2) transport out via proton antiport (periplasm)
   Co2+ [cytosol] + H+ [periplasm] => H+ [cytosol] + Co2+ [periplasm]
   Genes: bin_37_operams__3_63 or bin_37_operams__4_234

12. Iron (II) transport via ABC system (periplasm)
   ATP [cytosol] + H2O [cytosol] + Fe2+ [periplasm] => ADP [cytosol] + Fe2+ [cytosol] + H+ [cytosol] + Phosphate [cytosol]
   Genes: bin_37_operams__3_228

13. Iron (Fe+2) transport out via proton antiport (periplasm)
   Fe2+ [cytosol] + H+ [periplasm] => H+ [cytosol] + Fe2+ [periplasm]
   Genes: bin_37_operams__3_63

14. Ferroxidase, EC 1.16.3.1
   4 Fe2+ + 4 H+ + O2 => 4 Fe3+ + 2 H2O  (periplasm)

15. Potassium transport in via proton symport (periplasm)
   H+ [periplasm] + Potassium [periplasm] => H+ [cytosol] + Potassium [cytosol]
   Genes: bin_37_operams__4_118

16. Potassium transport out via proton antiport (periplasm)
   Potassium [cytosol] + H+ [periplasm] => H+ [cytosol] + Potassium [periplasm]
   Genes: bin_37_operams__11_11 or bin_37_operams__8_22

17. Manganese (Mn+2) transport out via proton antiport (periplasm)
   Mn2+ [cytosol] + H+ [periplasm] => H+ [cytosol] + Mn2+ [periplasm]
   Genes: bin_37_operams__3_63 or bin_37_operams__4_234

18. Manganese transport in via permease (no H+)
   Mn2+ [periplasm] => Mn2+ [cytosol]

19. Nickle (Ni+2) transport out via proton antiport (periplasm)
   Nickel [cytosol] + H+ [periplasm] => H+ [cytosol] + Nickel [periplasm]
   Genes: bin_37_operams__3_63 or bin_37_operams__4_234

20. Nickel transport via ABC system (uptake, periplasm), EC 3.6.3.24
   ATP [cytosol] + H2O [cytosol] + Nickel [periplasm] => ADP [cytosol] + H+ [cytosol] + Nickel [cytosol] + Phosphate [cytosol]
   Genes: bin_37_operams__9_12 or (bin_37_operams__1_278 and bin_37_operams__1_279) or (bin_37_operams__9_12 and bin_37_operams__9_8)

21. Zinc (Zn+2) transport out via proton antiport (periplasm)
   Zinc [cytosol] + H+ [periplasm] => H+ [cytosol] + Zinc [periplasm]
   Genes: bin_37_operams__3_63 or bin_37_operams__4_234

22. Zinc (Zn+2) transport via ABC system (periplasm), EC 3.6.3.5
   ATP [cytosol] + H2O [cytosol] + Zinc [periplasm] => ADP [cytosol] + H+ [cytosol] + Phosphate [cytosol] + Zinc [cytosol]
   Genes: bin_37_operams__3_77

Genes: bin_37_operams__3_63, bin_37_operams__4_234, bin_37_operams__1_280, bin_37_operams__3_109, bin_37_operams__3_228, bin_37_operams__4_118, bin_37_operams__11_11, bin_37_operams__8_22, bin_37_operams__9_12, bin_37_operams__1_278, bin_37_operams__1_279, bin_37_operams__9_8, bin_37_operams__3_417, bin_37_operams__3_77